One subsystem of AGORA2 Escherichia coli P0298942 6, a genome-scale metabolic model of Escherichia coli P0298942 6, version 2.01: 184 reactions and 3 genes.

1. 1-hydroxy S-ibuprofen beta-glucuronidase
   1-hydroxy S-ibuprofen-glucuronide + H2O => 1-hydroxy S-ibuprofen + D-glucuronate + H+  (cytosol)
   Genes: 1116143.3.2066_56.peg

2. 1-OH-midazolam-glucuronide beta-glucuronidase
   1-OH-midazolam-glucuronide + H2O => 1-OH-midazolam + D-glucuronate  (cytosol)
   Genes: 1116143.3.2066_56.peg

3. 2-hydroxy-atorvastatin-acyl-glucuronide beta-glucuronidase
   2-hydroxy-atorvastatin-acyl-glucuronide + H2O => 2-hydroxy-atorvastatin-acid / ortho-hydroxy-atorvastatin acid + D-glucuronate + H+  (cytosol)
   Genes: 1116143.3.2066_56.peg

4. 2-hydroxy-atorvastatin-lactone-glucuronide beta-glucuronidase
   2-hydroxy-atorvastatin-lactone-glucuronide + H2O => 2-hydroxy-atorvastatin-lactone / ortho-hydroxy-atorvastatin lactone + D-glucuronate  (cytosol)
   Genes: 1116143.3.2066_56.peg

5. 2-hydroxy-S-ibuprofen beta-glucuronidase
   2-hydroxy S-ibuprofen-glucuronide + H2O => 2-hydroxy-S-ibuprofen + D-glucuronate + H+  (cytosol)
   Genes: 1116143.3.2066_56.peg

6. 2-Hydroxy Carbamazepine Glucuronide beta-glucuronidase
   2-Hydroxy Carbamazepine Glucuronide + H2O => 2-Hydroxycarbamazepine + D-glucuronate  (cytosol)
   Genes: 1116143.3.2066_56.peg

7. 2-Hydroxymetronidazole Glucuronide beta-glucuronidase
   2-Hydroxymetronidazole Glucuronide + H2O => 2-Hydroxymetronidazole + D-glucuronate  (cytosol)
   Genes: 1116143.3.2066_56.peg

8. 3-hydroxy S-ibuprofen beta-glucuronidase
   3-hydroxy S-ibuprofen-glucuronide + H2O => 3-hydroxy S-ibuprofen + D-glucuronate + H+  (cytosol)
   Genes: 1116143.3.2066_56.peg

9. 3-Hydroxy Carbamazepine Glucuronide beta-glucuronidase
   3-Hydroxy Carbamazepine Glucuronide + H2O => 3-Hydroxycarbamazepine + D-glucuronate  (cytosol)
   Genes: 1116143.3.2066_56.peg

10. 3-Hydroxydesloratadine Glucuronide beta-glucuronidase
   3-Hydroxydesloratadine Glucuronide + H2O => 3-Hydroxydesloratadine + D-glucuronate  (cytosol)
   Genes: 1116143.3.2066_56.peg

11. 3-Hydroxy N-Desethylamiodarone Glucuronide (3-Hydroxy_MDEA_Glc) (M15) beta-glucuronidase
   3-Hydroxy N-Desethylamiodarone Glucuronide (3-Hydroxy_MDEA_Glc) (M15) + H2O => 3-Hydroxy N-Desethylamiodarone (3-Hydroxy_MDEA) (M8) + D-glucuronate  (cytosol)
   Genes: 1116143.3.2066_56.peg

12. 3-Hydroxymorphinan O-Glucuronide beta-glucuronidase
   3-Hydroxymorphinan O-Glucuronide + H2O => 3-Hydroxymorphinan + D-glucuronate  (cytosol)
   Genes: 1116143.3.2066_56.peg

13. 4-Dehydroxytempol 1-O-Glucuronide beta-glucuronidase
   4-Dehydroxytempol 1-O-Glucuronide + H2O => 4-Dehydroxytempol + D-glucuronate + H+  (cytosol)
   Genes: 1116143.3.2066_56.peg

14. 4-OH-midazolam-glucuronide beta-glucuronidase
   4-OH-midazolam-glucuronide + H2O => 4-OH-midazolam + D-glucuronate  (cytosol)
   Genes: 1116143.3.2066_56.peg

15. 4-Hydroxydiclofenac Glucuronide beta-glucuronidase
   4-Hydroxydiclofenac Glucuronide + H2O => 4-Hydroxydiclofenac + D-glucuronate + H+  (cytosol)
   Genes: 1116143.3.2066_56.peg

16. 4-Hydroxybenzyl Ketoprofen Glucuronide beta-glucuronidase
   4-Hydroxybenzyl Ketoprofen Glucuronide + H2O => 4-Hydroxybenzyl Ketoprofen + D-glucuronate + H+  (cytosol)
   Genes: 1116143.3.2066_56.peg

17. 4-Hydroxy Levamisole Glucuronide beta-glucuronidase
   4-Hydroxy Levamisole Glucuronide + H2O => 4-Hydroxy Levamisole (M1) + D-glucuronate  (cytosol)
   Genes: 1116143.3.2066_56.peg

18. 4-Hydroxymethamphetamine Glucuronide beta-glucuronidase
   4-Hydroxymethamphetamine Glucuronide + H2O => 4-Hydroxymethamphetamine + D-glucuronate + H+  (cytosol)
   Genes: 1116143.3.2066_56.peg

19. 4-Hydroxypropranolol Glucuronide beta-glucuronidase
   4-Hydroxypropranolol Glucuronide + H2O => 4-Hydroxypropanolol + D-glucuronate  (cytosol)
   Genes: 1116143.3.2066_56.peg

20. 4-Hydroxy Triazolam Glucuronide beta-glucuronidase
   4-Hydroxy Triazolam Glucuronide + H2O => 4-Hydroxytriazolam + D-glucuronate  (cytosol)
   Genes: 1116143.3.2066_56.peg

21. 4-Hydroxyvoriconazole Glucuronide beta-glucuronidase
   4-Hydroxyvoriconazole Glucuronide + H2O => 4-Hydroxyvoriconazole + D-glucuronate + H+  (cytosol)
   Genes: 1116143.3.2066_56.peg

22. 5-hydroxy-fluvastatin-glucuronide beta-glucuronidase
   5-hydroxy-fluvastatin-glucuronide + H2O => 5-hydroxy-fluvastatin + D-glucuronate  (cytosol)
   Genes: 1116143.3.2066_56.peg

23. 5-Hydroxy-Sulfapyridine-O-Glucuronide beta-glucuronidase
   5-Hydroxy-Sulfapyridine-O-Glucuronide + H2O => 5-Hydroxy-Sulfapyridine + D-glucuronate + H+  (cytosol)
   Genes: 1116143.3.2066_56.peg

24. 6-beta-OH-gliclazide-glucuronide beta-glucuronidase
   6-beta-OH-gliclazide-glucuronide + H2O => 6-beta-OH-gliclazide + D-glucuronate  (cytosol)
   Genes: 1116143.3.2066_56.peg

25. 6-hydroxy-fluvastatin-glucuronide beta-glucuronidase
   6-hydroxy-fluvastatin-glucuronide + H2O => 6-hydroxy-fluvastatin + D-glucuronate  (cytosol)
   Genes: 1116143.3.2066_56.peg

26. 7-beta-OH-gliclazide beta-glucuronidase
   7-beta-OH-gliclazide-glucuronide + H2O => 7-beta-OH-gliclazide + D-glucuronate  (cytosol)
   Genes: 1116143.3.2066_56.peg

27. 7-hydroxy-Efavirenz Glucuronide beta-glucuronidase
   7-hydroxy-Efavirenz Glucuronide + H2O => 7-hydroxy-Efavirenz + D-glucuronate + H+  (cytosol)
   Genes: 1116143.3.2066_56.peg

28. 8 14-Dihydroxyefavirenz Glucuronide beta-glucuronidase
   8,14-Dihydroxyefavirenz Glucuronide + H2O => 8,14-Dihydroxyefavirenz + D-glucuronate + H+  (cytosol)
   Genes: 1116143.3.2066_56.peg

29. 8-hydroxy-Efavirenz Glucuronide beta-glucuronidase
   8-hydroxy-Efavirenz Glucuronide + H2O => 8-hydroxy-Efavirenz + D-glucuronate + H+  (cytosol)
   Genes: 1116143.3.2066_56.peg

30. 5-aminosalicylic acid acetylation
   5-Aminosalicylic Acid (Mesalamine) + Acetyl-CoA => N-Acetyl-5-Aminosalicylic Acid + CoA  (cytosol)
   Genes: 1116143.3.1931_48.peg

31. Acetaminophen glucuronide beta-glucuronidase
   Acetaminophen glucuronide + H2O => acetaminophen/ paracetamol + D-glucuronate  (cytosol)
   Genes: 1116143.3.2066_56.peg

32. Acetaminophen Glucuronide beta-glucuronidase
   Acetaminophen Glucuronide + H2O => acetaminophen/ paracetamol + D-glucuronate  (cytosol)
   Genes: 1116143.3.2066_56.peg

33. Acetyl 4-Aminobenzoylglycine Glucuronide beta-glucuronidase
   Acetyl 4-Aminobenzoylglycine Glucuronide + H2O => Acetyl 4-Aminobenzoylglycine + D-glucuronate  (cytosol)
   Genes: 1116143.3.2066_56.peg

34. Glycerone Phosphate Phosphohydrolase (Fostamatinib), periplasmatic
   O2 [periplasm] + R788 (Fostamatinib) [periplasm] => CO2 [periplasm] + H+ [cytosol] + phosphate [cytosol] + R406 [periplasm]

35. 4-Hydroxyalprazolam Glucuronide beta-glucuronidase
   4-Hydroxyalprazolam Glucuronide + H2O => 4-Hydroxyalprazolam + D-glucuronate  (cytosol)
   Genes: 1116143.3.2066_56.peg

36. Alpha-Hydroxyalprazolam Glucuronide beta-glucuronidase
   Alpha-Hydroxyalprazolam Glucuronide + H2O => Alpha-Hydroxyalprazolam + D-glucuronate  (cytosol)
   Genes: 1116143.3.2066_56.peg

37. Desmethylalfentanil Glucuronide (AM14 Glucuronide) beta-glucuronidase
   Desmethylalfentanil Glucuronide (AM14 Glucuronide) + H2O => Desmethylalfentanil (AM14) + D-glucuronate + H+  (cytosol)
   Genes: 1116143.3.2066_56.peg

38. AM1c-glucuronide (cyclosporine) beta-glucuronidase
   AM1c-glucuronide (cyclosporine) + H2O => AM1c (cyclosporine) + D-glucuronate  (cytosol)
   Genes: 1116143.3.2066_56.peg

39. N-(4-Hydroxyphenyl)Propanamide Glucuronide (AM5 Glucuronide) beta-glucuronidase
   N-(4-Hydroxyphenyl)Propanamide Glucuronide (AM5 Glucuronide) + H2O => N-(4-Hydroxyphenyl)Propanamide (AM5) + D-glucuronate + H+  (cytosol)
   Genes: 1116143.3.2066_56.peg

40. Desmethylnoralfentanil Glucuronide (AM6 Glucuronide) beta-glucuronidase
   Desmethylnoralfentanil Glucuronide (AM6 Glucuronide) + H2O => Desmethylnoralfentanil (AM6) + D-glucuronate + H+  (cytosol)
   Genes: 1116143.3.2066_56.peg

41. Carboxylamiodarone Glucuronide (M19) beta-glucuronidase
   Carboxylamiodarone Glucuronide (M19) + H2O => Carboxylamiodarone (M12) + D-glucuronate + H+  (cytosol)
   Genes: 1116143.3.2066_56.peg

42. Amiodarone Glucuronide (M16) beta-glucuronidase
   Amiodarone Glucuronide (M16) + H2O => Amiodarone + D-glucuronate + H+  (cytosol)
   Genes: 1116143.3.2066_56.peg

43. Amantadine M6 Glucuronide beta-glucuronidase
   Amantadine M6 Glucuronide + H2O => Oxidation Product Of M3 M6 + D-glucuronate  (cytosol)
   Genes: 1116143.3.2066_56.peg

44. 4-Aminobenzoylglycine Glucuronide beta-glucuronidase
   4-Aminobenzoylglycine Glucuronide + H2O => 4-Aminobenzoylglycine + D-glucuronate  (cytosol)
   Genes: 1116143.3.2066_56.peg

45. atorvastatin-acyl-glucuronide / G2 beta-glucuronidase
   atorvastatin-acyl-glucuronide / G2 => atorvastatin-lactone + D-glucuronate  (cytosol)
   Genes: 1116143.3.2066_56.peg

46. atorvastatin-ether-glucuronide -G1 beta-glucuronidase
   atorvastatin-ether-glucuronide -G1 + 2 H2O => atorvastatin-acid + 2 D-glucuronate  (cytosol)
   Genes: 1116143.3.2066_56.peg

47. atorvastatin-lactone-ether-glucuronide / G3 beta-glucuronidase
   atorvastatin-lactone-ether-glucuronide / G3 + H2O => atorvastatin-lactone + D-glucuronate  (cytosol)
   Genes: 1116143.3.2066_56.peg

48. Bis-(P-Hydroxy-Phenyl)-Pyridyl-2-Methane Glucuronide beta-glucuronidase
   Bis-(P-Hydroxy-Phenyl)-Pyridyl-2-Methane Glucuronide + H2O => (Bis-(P-Hydroxyphenyl)-Pyridyl-2-Methane + D-glucuronate + H+  (cytosol)
   Genes: 1116143.3.2066_56.peg

49. BILR M10 beta-glucuronidase
   BILR M10 + H2O => BILR 355 + D-glucuronate + H+  (cytosol)
   Genes: 1116143.3.2066_56.peg

50. BILR M12 beta-glucuronidase
   BILR M12 + H2O => BILR M7 + D-glucuronate + H+  (cytosol)
   Genes: 1116143.3.2066_56.peg

51. BILR M15 beta-glucuronidase
   BILR M15 + H2O => BILR M14 + D-glucuronate + H+  (cytosol)
   Genes: 1116143.3.2066_56.peg

52. BILR M16 beta-glucuronidase
   BILR M16 + H2O => BILR 355 + D-glucuronate + H+  (cytosol)
   Genes: 1116143.3.2066_56.peg

53. Bosentan Glucuronide beta-glucuronidase
   Bosentan Glucuronide + H2O => Bosentan + D-glucuronate + H+  (cytosol)
   Genes: 1116143.3.2066_56.peg

54. Benzoic Acid Glucuronide beta-glucuronidase
   Benzoic Acid Glucuronide + H2O => benzoate + D-glucuronate + H+  (cytosol)
   Genes: 1116143.3.2066_56.peg

55. Chloramphenicol Microbiota nitroreduction, periplasmatic
   Chloramphenicol [periplasm] + H+ [cytosol] + NADPH [cytosol] <=> H2O [cytosol] + NADP+ [cytosol] + Nitrosochloramphenicol [periplasm]

56. S-carboxy ibuprofen beta-glucuronidase
   S-carboxy ibuprofen glucuronide + H2O => S-carboxy ibuprofen + D-glucuronate + H+  (cytosol)
   Genes: 1116143.3.2066_56.peg

57. Carbamazepine Glucuronide beta-glucuronidase
   Carbamazepine Glucuronide + H2O => Carbamazepine + D-glucuronate  (cytosol)
   Genes: 1116143.3.2066_56.peg

58. Cytochrome Cbb3 oxidase (Ubiquinol), periplasmatic
   4 H+ [cytosol] + 0.5 O2 [cytosol] + Ubiquinol-8 [cytosol] => H2O [cytosol] + 4 H+ [periplasm] + Ubiquinone-8 [cytosol]

59. CD6168 Glucuronide beta-glucuronidase
   CD6168 Glucuronide + H2O => CD6168 + D-glucuronate + 2 H+  (cytosol)
   Genes: 1116143.3.2066_56.peg

60. Chloramphenicol 3-Glucuronide beta-glucuronidase
   Chloramphenicol 3-Glucuronide + H2O => Chloramphenicol + D-glucuronate  (cytosol)
   Genes: 1116143.3.2066_56.peg

61. Carboxycelecoxib Glucuronide beta-glucuronidase
   Carboxycelecoxib Glucuronide + H2O => Carboxycelecoxib + D-glucuronate + H+  (cytosol)
   Genes: 1116143.3.2066_56.peg

62. Celecoxib Glucuronide beta-glucuronidase
   Celecoxib Glucuronide + H2O => Celecoxib + D-glucuronate  (cytosol)
   Genes: 1116143.3.2066_56.peg

63. Clopidogrel Acyl-Beta-D-Glucuronide beta-glucuronidase
   Clopidogrel Acyl-Beta-D-Glucuronide + H2O => Clopidogrel Carboxylic Acid + D-glucuronate  (cytosol)
   Genes: 1116143.3.2066_56.peg

64. cerivastatin-M1-glucuronide beta-glucuronidase
   cerivastatin-M1-glucuronide + H2O => cerivastatin-M1 + D-glucuronate  (cytosol)
   Genes: 1116143.3.2066_56.peg

65. cerivastatin-M23-glucuronide beta-glucuronidase
   cerivastatin-M23-glucuronide + H2O => cerivastatin-M23 + D-glucuronate  (cytosol)
   Genes: 1116143.3.2066_56.peg

66. Clonazepam Microbiota nitroreduction, periplasmatic
   Clonazepam [periplasm] + 3 H+ [cytosol] + 3 NADPH [cytosol] <=> 7-Aminoclonazepam [periplasm] + 2 H2O [cytosol] + 3 NADP+ [cytosol]

67. Deaminated Amiodarone Glucuronide (M14) beta-glucuronidase
   Deaminated Amiodarone Glucuronide (M14) + H2O => Deaminated Amiodarone (M5) + D-glucuronate  (cytosol)
   Genes: 1116143.3.2066_56.peg

68. Diclofenac Acyl Glucuronide beta-glucuronidase
   Diclofenac Acyl Glucuronide + H2O => Diclofenac + D-glucuronate + H+  (cytosol)
   Genes: 1116143.3.2066_56.peg

69. Di-N-Desethylamiodarone Glucuronide Conjugate (DDEA_Glc) beta-glucuronidase
   Di-N-Desethylamiodarone Glucuronide Conjugate (DDEA_Glc) + H2O => Di-N-Desethylamiodarone (DDEA) + D-glucuronate  (cytosol)
   Genes: 1116143.3.2066_56.peg

70. Desmethylastemozole Glucuronide beta-glucuronidase
   Desmethylastemozole Glucuronide + H2O => Desmethylastemizole + D-glucuronate  (cytosol)
   Genes: 1116143.3.2066_56.peg

71. Digoxin 16-Glucuronide beta-glucuronidase
   Digoxin 16-Glucuronide + H2O => Digoxin + D-glucuronate + H+  (cytosol)
   Genes: 1116143.3.2066_56.peg

72. Deleobuvir Glucuronide beta-glucuronidase
   Deleobuvir Glucuronide + H2O => Deleobuvir + D-glucuronate + 2 H+  (cytosol)
   Genes: 1116143.3.2066_56.peg

73. Donepezil Metabolite M11 beta-glucuronidase
   Donepezil Metabolite M11 + H2O => 6-O-Desmethyldonepezil + D-glucuronate  (cytosol)
   Genes: 1116143.3.2066_56.peg

74. Donepezil Metabolite M12 beta-glucuronidase
   Donepezil Metabolite M12 + H2O => 5-O-Desmethyl Donepezil + D-glucuronate  (cytosol)
   Genes: 1116143.3.2066_56.peg

75. Donepezil Metabolite M13 beta-glucuronidase
   Donepezil Metabolite M13 + H2O => Donepezil Metabolite M9 + D-glucuronate  (cytosol)
   Genes: 1116143.3.2066_56.peg

76. Donepezil Metabolite M14 beta-glucuronidase
   Donepezil Metabolite M14 + H2O => Donepezil Metabolite M9 + D-glucuronate  (cytosol)
   Genes: 1116143.3.2066_56.peg

77. Etravarine Dihydroxylated Glucuronide beta-glucuronidase
   Etravarine Dihydroxylated Glucuronide + H2O => Etravarine Dihydroxylated (M4, M5, M6) + D-glucuronate + H+  (cytosol)
   Genes: 1116143.3.2066_56.peg

78. Dihydroxyvoriconazole Glucuronide beta-glucuronidase
   Dihydroxyvoriconazole Glucuronide + H2O => Dihydroxyvoriconazole + D-glucuronate + H+  (cytosol)
   Genes: 1116143.3.2066_56.peg

79. Dextrorphan O-Glucuronide beta-glucuronidase
   Dextrorphan O-Glucuronide + H2O => Dextrorphan + D-glucuronate + H+  (cytosol)
   Genes: 1116143.3.2066_56.peg

80. Efavirenz Glucuronide beta-glucuronidase
   Efavirenz Glucuronide + H2O => Efavirenz + D-glucuronate + H+  (cytosol)
   Genes: 1116143.3.2066_56.peg

81. Eltrombopag Glucuronide (M2) beta-glucuronidase
   Eltrombopag Glucuronide (M2) + H2O => Eltrombopag + D-glucuronate + H+  (cytosol)
   Genes: 1116143.3.2066_56.peg

82. Eltrombopag M4 (Glucuronide Conjugate) beta-glucuronidase
   Eltrombopag M4 (Glucuronide Conjugate) + H2O => D-glucuronate + H+ + Sb_Y (Intermediate Of M4)  (cytosol)
   Genes: 1116143.3.2066_56.peg

83. Estradiol-17-glucuronide beta-glucuronidase
   17beta-estradiol 3-glucosiduronic acid + H2O => Estradiol c + D-glucuronate + H+  (cytosol)
   Genes: 1116143.3.2066_56.peg

84. Estriol-16-glucuronide beta-glucuronidase
   16-Glucuronide-estriol + H2O => Estriol c + D-glucuronate + H+  (cytosol)
   Genes: 1116143.3.2066_56.peg

85. Estrone-3-glucuronide beta-glucuronidase
   estrone 3-glucosiduronic acid + H2O => Estrone cytosol + D-glucuronate + H+  (cytosol)
   Genes: 1116143.3.2066_56.peg

86. Ezetimibe Glucuronide beta-glucuronidase
   Ezetimibe Glucuronide + H2O => Ezetimibe + D-glucuronate  (cytosol)
   Genes: 1116143.3.2066_56.peg

87. Cytosine Deaminase (5-Fluorocytosine)
   5-Fluorocytosine + H2O + H+ => 5-Fluorouracil + Ammonium  (cytosol)
   Genes: 1116143.3.671.peg

88. Cytosine Deaminase (5-Fluorocytosine), periplasmatic
   5-Fluorocytosine + H2O + H+ => 5-Fluorouracil + Ammonium  (periplasm)

89. fluvstatin-glucuronide beta-glucuronidase
   fluvstatin-glucuronide + H2O => fluvastatin + D-glucuronate  (cytosol)
   Genes: 1116143.3.2066_56.peg

90. des-isopropyl-dihydro-fluvastatin-tetranor-glucuronide beta-glucuronidase
   des-isopropyl-dihydro-fluvastatin-tetranor-glucuronide + H2O => des-isopropyl-dihydro-fluvastatin-tetranor + D-glucuronate  (cytosol)
   Genes: 1116143.3.2066_56.peg

91. Galantamine Glucuronide beta-glucuronidase
   Galantamine Glucuronide + H2O => D-glucuronate + Galantamine  (cytosol)
   Genes: 1116143.3.2066_56.peg

92. Gemfibrozil 1-O-Beta-Glucuronide beta-glucuronidase
   Gemfibrozil 1-O-Beta-Glucuronide + H2O => D-glucuronate + Gemfibrozil + H+  (cytosol)
   Genes: 1116143.3.2066_56.peg

93. M3 Glucuronide beta-glucuronidase
   M3 Glucuronide + H2O => D-glucuronate + Gemfibrozil M3 (Benzoic Acid Metabolite) + H+  (cytosol)
   Genes: 1116143.3.2066_56.peg

94. M2 Glucuronide beta-glucuronidase
   M2 Glucuronide + H2O => D-glucuronate + Gemfibrozil M2 (Benzyl Alcohol Metabolite) + H+  (cytosol)
   Genes: 1116143.3.2066_56.peg

95. M1 Glucuronide beta-glucuronidase
   M1 Glucuronide + H2O => D-glucuronate + Gemfibrozil M1 (4-Ring Hydroxylated Metabolite) + H+  (cytosol)
   Genes: 1116143.3.2066_56.peg

96. glucuronide-thiomethyl-acetaminophen conjugate beta-glucuronidase
   glucuronide-thiomethyl-acetaminophen conjugate + H2O => D-glucuronate + thiomethyl-conjugate-acetaminophen  (cytosol)
   Genes: 1116143.3.2066_56.peg

97. H+/K+ Gastric/Non-Gastric P-ATPase And ABC ATPase, periplasmatic, EC 3.6.3.10, 3.6.3.12
   ATP [cytosol] + H2O [cytosol] + potassium [periplasm] => ADP [cytosol] + H+ [periplasm] + potassium [cytosol] + phosphate [cytosol]

98. Hesperetin 3 7-Diglucuronide beta-glucuronidase
   H2O + Hesperetin 3,7-Diglucuronide => D-glucuronate + Hesperetin 7-O-Glucuronide (Aglycone Of Hesperidin)  (cytosol)
   Genes: 1116143.3.2066_56.peg

99. Hesperetin 7-O-Glucuronide (Aglycone Of Hesperidin) beta-glucuronidase
   H2O + Hesperetin 7-O-Glucuronide (Aglycone Of Hesperidin) => D-glucuronate + Hesperetin  (cytosol)
   Genes: 1116143.3.2066_56.peg

100. Hesperetin 3 7-Diglucuronide beta-glucuronidase
   H2O + Hesperetin 3,7-Diglucuronide => D-glucuronate + Hesperetin 3-O-Glucuronide (Aglycone Of Hesperidin)  (cytosol)
   Genes: 1116143.3.2066_56.peg

101. Hesperetin 3-O-Glucuronide (Aglycone Of Hesperidin) beta-glucuronidase
   H2O + Hesperetin 3-O-Glucuronide (Aglycone Of Hesperidin) => D-glucuronate + Hesperetin  (cytosol)
   Genes: 1116143.3.2066_56.peg

102. Hesperetin 3-O-Glucuronide 7-Sulfate beta-glucuronidase
   H2O + Hesperetin 3-O-Glucuronide 7-Sulfate => D-glucuronate + H+ + Hesperetin 7-O-Sulfate  (cytosol)
   Genes: 1116143.3.2066_56.peg

103. Hesperetin 7-O-Glucuronide 3-Sulfate beta-glucuronidase
   H2O + Hesperetin 7-O-Glucuronide 3-Sulfate => D-glucuronate + H+ + Hesperetin 3-O-Sulfate  (cytosol)
   Genes: 1116143.3.2066_56.peg

104. ibuprofen acyl glucuronide beta-glucuronidase
   H2O + ibuprofen acyl glucuronide => D-glucuronate + H+ + ibuprofen-S  (cytosol)
   Genes: 1116143.3.2066_56.peg

105. Indomethacin Glucuronide beta-glucuronidase
   H2O + Indomethacin Glucuronide => D-glucuronate + H+ + Indomethacin  (cytosol)
   Genes: 1116143.3.2066_56.peg

106. Indanyl Glucuronide M1 beta-glucuronidase
   H2O + Indanyl Glucuronide M1 => D-glucuronate + H+ + Indinavir  (cytosol)
   Genes: 1116143.3.2066_56.peg

107. 5-aminosalicylic acid acetylation
   Acetyl-CoA + Isoniazid <=> N-Acetylisoniazid + CoA  (cytosol)
   Genes: 1116143.3.1931_48.peg

108. Isosorbide 5-Mononitrate 2-Beta-D-Glucuronide beta-glucuronidase
   H2O + Isosorbide 5-Mononitrate 2-Beta-D-Glucuronide => D-glucuronate + Isosorbide 5-Mononitrate  (cytosol)
   Genes: 1116143.3.2066_56.peg

109. Ketoprofen Glucuronide beta-glucuronidase
   H2O + Ketoprofen Glucuronide => D-glucuronate + H+ + Ketoprofen (2-(3-Benzoylphenyl)Propionic Acid)  (cytosol)
   Genes: 1116143.3.2066_56.peg

110. Losartan-N1-glucuronide beta-glucuronidase
   H2O + Losartan-N1-glucuronide => D-glucuronate + H+ + Losartan  (cytosol)
   Genes: 1116143.3.2066_56.peg

111. Losartan-M4 (glucuronide derivative) beta-glucuronidase
   H2O + Losartan-M4 (glucuronide derivative) => D-glucuronate + H+ + Losartan-E3174/ losartan-M6  (cytosol)
   Genes: 1116143.3.2066_56.peg

112. Losartan-N2-glucuronide / Losartan-M7 beta-glucuronidase
   H2O + Losartan-N2-glucuronide / Losartan-M7 => D-glucuronate + H+ + Losartan  (cytosol)
   Genes: 1116143.3.2066_56.peg

113. Midazolam-glucuronide beta-glucuronidase
   H2O + Midazolam-Glucuronide => D-glucuronate + H+ + Midazolam  (cytosol)
   Genes: 1116143.3.2066_56.peg

114. Midazolam Glucuronide beta-glucuronidase
   H2O + Midazolam Glucuronide => D-glucuronate + Midazolam  (cytosol)
   Genes: 1116143.3.2066_56.peg

115. Misonidazole Glucuronide beta-glucuronidase
   H2O + Misonidazole Glucuronide => D-glucuronate + Misonidazole  (cytosol)
   Genes: 1116143.3.2066_56.peg

116. Morphine 3-Glucuronide beta-glucuronidase
   H2O + Morphine 3-Glucuronide => D-glucuronate + H+ + Morphine  (cytosol)
   Genes: 1116143.3.2066_56.peg

117. Morphine 6-Glucuronide beta-glucuronidase
   H2O + Morphine 6-Glucuronide => D-glucuronate + H+ + Morphine  (cytosol)
   Genes: 1116143.3.2066_56.peg

118. Metronidazole Beta-D-Glucuronide beta-glucuronidase
   H2O + Metronidazole Beta-D-Glucuronide => D-glucuronate + Metronidazole  (cytosol)
   Genes: 1116143.3.2066_56.peg

119. Nisoldipine (M5) Glucuronide beta-glucuronidase
   H2O + Nisoldipine (M5) Glucuronide => D-glucuronate + H+ + Nisoldipine (M5)  (cytosol)
   Genes: 1116143.3.2066_56.peg

120. Norverapamil Glucuronide beta-glucuronidase
   H2O + H+ + Norverapamil Glucuronide => D-glucuronate + Norverapamil  (cytosol)
   Genes: 1116143.3.2066_56.peg

121. beta-glucuronidase reaction product export Norverapamil, periplasmatic
   Norverapamil [cytosol] => Norverapamil [periplasm]

122. Nitrazepam Microbiota nitroreduction, periplasmatic
   3 H+ [periplasm] + 3 NADPH [cytosol] + Nitrazepam, Benzalin, Neozepam [periplasm] <=> 7-Amino Nitrozepam [periplasm] + 2 H2O [periplasm] + 3 NADP+ [cytosol]

123. N-Hydroxylated Phenacetin Glucuronide beta-glucuronidase
   N-Hydroxylated Phenacetin Glucuronide + H2O => N-Hydroxylated Phenacetin + D-glucuronate  (cytosol)
   Genes: 1116143.3.2066_56.peg

124. O-Desmethylepigalantamine Glucuronide beta-glucuronidase
   H2O + O-Desmethylepigalantamine Glucuronide => D-glucuronate + O-Desmethylepigalantamine  (cytosol)
   Genes: 1116143.3.2066_56.peg

125. O-Desmethylgalantamine Glucuronide beta-glucuronidase
   H2O + O-Desmethylgalantamine Glucuronide => D-glucuronate + O-Desmethylgalantamine  (cytosol)
   Genes: 1116143.3.2066_56.peg

126. Etravarine Monohydroxylated Glucuronide (M7) beta-glucuronidase
   H2O + Etravarine Monohydroxylated Glucuronide (M7) => D-glucuronate + H+ + Etravarine Monohydroxylated (M1, M2, M3)  (cytosol)
   Genes: 1116143.3.2066_56.peg

127. Phenobarbital O-Glucuronide beta-glucuronidase
   H2O + Phenobarbital O-Glucuronide => D-glucuronate + P-Hydroxyphenobarbital  (cytosol)
   Genes: 1116143.3.2066_56.peg

128. 3-(3-Hydroxyphenyl)Propionate Glucuronide beta-glucuronidase
   H2O + 3-(3-Hydroxyphenyl)Propionate Glucuronide => D-glucuronate + p-hydroxyphenylpropionic acid  (cytosol)
   Genes: 1116143.3.2066_56.peg

129. Phenacetin Glucuronide beta-glucuronidase
   H2O + Phenacetin Glucuronide => N-Hydroxylated Phenacetin + D-glucuronate  (cytosol)
   Genes: 1116143.3.2066_56.peg

130. Probenecid Acyl Beta-D-Glucuronide beta-glucuronidase
   H2O + Probenecid Acyl Beta-D-Glucuronide => D-glucuronate + H+ + Probenecid  (cytosol)
   Genes: 1116143.3.2066_56.peg

131. Prontosil Glucuronide beta-glucuronidase
   H2O + Prontosil Glucuronide => D-glucuronate + Prontosil  (cytosol)
   Genes: 1116143.3.2066_56.peg

132. Propranolol Glucuronide beta-glucuronidase
   H2O + Propranolol Glucuronide => D-glucuronate + Propranolol  (cytosol)
   Genes: 1116143.3.2066_56.peg

133. Paroxetine Mii Glucuronide beta-glucuronidase
   H2O + Paroxetine Mii Glucuronide => D-glucuronate + H+ + Paroxetine Mii  (cytosol)
   Genes: 1116143.3.2066_56.peg

134. Paroxetine Mi Glucuronide beta-glucuronidase
   H2O + Paroxetine Mi Glucuronide => D-glucuronate + H+ + Paroxetine Mi  (cytosol)
   Genes: 1116143.3.2066_56.peg

135. pitavastatin-glucuronide beta-glucuronidase
   2 H2O + pitavastatin-glucuronide => 2 D-glucuronate + 2 H+ + pitavastatin  (cytosol)
   Genes: 1116143.3.2066_56.peg

136. pravastatin glucuronide beta-glucuronidase
   H2O + pravastatin glucuronide => D-glucuronate + pravastatin  (cytosol)
   Genes: 1116143.3.2066_56.peg

137. Lactam N-Glucuronide Of R406 beta-glucuronidase
   H2O + Lactam N-Glucuronide Of R406 => D-glucuronate + H+ + R406  (cytosol)
   Genes: 1116143.3.2066_56.peg

138. Glucuronide R529 beta-glucuronidase
   H2O + Glucuronide R529 => D-glucuronate + H+ + R529  (cytosol)
   Genes: 1116143.3.2066_56.peg

139. Regorafenib-glucuronide beta-glucuronidase
   H2O + regorafenib-N-ß-glucuronide => D-glucuronate + H+ + Regorafenib  (cytosol)
   Genes: 1116143.3.2066_56.peg

140. Repaglinide Acyl-Beta-D-Glucuronide beta-glucuronidase
   H2O + Repaglinide Acyl-Beta-D-Glucuronide => D-glucuronate + H+ + Repaglinide  (cytosol)
   Genes: 1116143.3.2066_56.peg

141. SKF 104557 Carbamyl Glucuronide beta-glucuronidase
   H2O + SKF 104557 Carbamyl Glucuronide => CO2 + D-glucuronate + H+ + SKF 104557 (N-Despropyl Ropinirole)  (cytosol)
   Genes: 1116143.3.2066_56.peg

142. SKF 96990 Glucuronide beta-glucuronidase
   H2O + SKF 96990 Glucuronide => D-glucuronate + SKF 96990  (cytosol)
   Genes: 1116143.3.2066_56.peg

143. SKF 89124 Glucuronide beta-glucuronidase
   H2O + SKF 89124 Glucuronide => D-glucuronate + Hydroxy Ropinirole  (cytosol)
   Genes: 1116143.3.2066_56.peg

144. rosuvastatin-glucuronide beta-glucuronidase
   2 H2O + rosuvastatin-glucuronide => 2 D-glucuronate + 2 H+ + rosuvastatin  (cytosol)
   Genes: 1116143.3.2066_56.peg

145. R-6-Hydroxywarfarin Glucuronate beta-glucuronidase
   R-6-Hydroxywarfarin Glucuronate + H2O => R-6-Hydroxywarfarin + D-glucuronate + 2 H+  (cytosol)
   Genes: 1116143.3.2066_56.peg

146. R-7-Hydroxy Warfarin Glucuronate beta-glucuronidase
   R-7-Hydroxy Warfarin Glucuronate + H2O => R-7-Hydroxywarfarin + D-glucuronate + 2 H+  (cytosol)
   Genes: 1116143.3.2066_56.peg

147. R-8-Hydroxywarfarin Glucuronate beta-glucuronidase
   R-8-Hydroxywarfarin Glucuronate + H2O => R-8-Hydroxywarfarin + D-glucuronate + 2 H+  (cytosol)
   Genes: 1116143.3.2066_56.peg

148. SCH 488128 beta-glucuronidase
   H2O + SCH 488128 => Ezetimibe + D-glucuronate  (cytosol)
   Genes: 1116143.3.2066_56.peg

149. SCH 57871 Glucuronide beta-glucuronidase
   H2O + SCH 57871 Glucuronide => D-glucuronate + SCH 57871  (cytosol)
   Genes: 1116143.3.2066_56.peg

150. Selenate reductase (2-demethylmenaquinone), periplasmatic
   2-Demethylmenaquinol 8 [cytosol] + selenate [periplasm] => 2-Demethylmenaquinone 8 [cytosol] + H2O [periplasm] + selenite [periplasm]

151. Selenate reductase (Menaquinol), periplasmatic
   Menaquinol 8 [cytosol] + selenate [periplasm] => H2O [periplasm] + Menaquinone 8 [cytosol] + selenite [periplasm]

152. Nw 1689 Acyl Glucuronide beta-glucuronidase
   H2O + Nw 1689 Acyl Glucuronide => D-glucuronate + H+ + Nw 1689 (N-Dealkylated Safinamide)  (cytosol)
   Genes: 1116143.3.2066_56.peg

153. Sulfathiazole Glucuronide beta-glucuronidase
   H2O + Sulfathiazole Glucuronide => D-glucuronate + Sulfathiazole  (cytosol)
   Genes: 1116143.3.2066_56.peg

154. simvastatin-acyl-glucuronide beta-glucuronidase
   H2O + simvastatin-acyl-glucuronide => D-glucuronate + H+ + simvastatin dihydroxy acid form  (cytosol)
   Genes: 1116143.3.2066_56.peg

155. 2-Sulfamoylacetylphenol Glucuronide beta-glucuronidase
   H2O + 2-Sulfamoylacetylphenol Glucuronide => D-glucuronate + H+ + 2-Sulfamoylacetylphenol  (cytosol)
   Genes: 1116143.3.2066_56.peg

156. SN38 glucuronide beta-glucuronidase
   H2O + SN38 glucuronide => D-glucuronate + H+ + SN-38  (cytosol)
   Genes: 1116143.3.2066_56.peg

157. Sulfinpyrazone Glucuronide beta-glucuronidase
   H2O + Sulfinpyrazone Glucuronide => D-glucuronate + Sulfinpyrazone  (cytosol)
   Genes: 1116143.3.2066_56.peg

158. Sulfinpyrazone Sulfone Glucuronide beta-glucuronidase
   H2O + Sulfinpyrazone Sulfone Glucuronide => D-glucuronate + Sulfinpyrazone Sulfone  (cytosol)
   Genes: 1116143.3.2066_56.peg

159. Sitagliptin M3 (Ether Glucuronide Conjugate Of A Hydroxylated Derivative) beta-glucuronidase
   H2O + Sitagliptin M3 (Ether Glucuronide Conjugate Of A Hydroxylated Derivative) => D-glucuronate + Sitagliptin  (cytosol)
   Genes: 1116143.3.2066_56.peg

160. Sitagliptin M4 (N-Carbomyl Glucuronide Conjugate) beta-glucuronidase
   H2O + H+ + Sitagliptin M4 (N-Carbomyl Glucuronide Conjugate) => CO2 + D-glucuronate + Sitagliptin  (cytosol)
   Genes: 1116143.3.2066_56.peg

161. S-4-Hydroxywarfarin Glucuronate beta-glucuronidase
   S-4-Hydroxywarfarin Glucuronate + H2O => S-4-Hydroxywarfarin + D-glucuronate + 2 H+  (cytosol)
   Genes: 1116143.3.2066_56.peg

162. S-6-Hydroxywarfarin Glucuronate beta-glucuronidase
   S-6-Hydroxywarfarin Glucuronate + H2O => S-6-Hydroxywarfarin + D-glucuronate + 2 H+  (cytosol)
   Genes: 1116143.3.2066_56.peg

163. N-(2-Methyl-3-Chlorophenyl)-Anthranilic Acid beta-glucuronidase
   H2O + N-(2-Methyl-3-Chlorophenyl)-Anthranilic Acid => D-glucuronate + H+ + Tolfenamic Acid  (cytosol)
   Genes: 1116143.3.2066_56.peg

164. Troglitazone Glucuronide beta-glucuronidase
   H2O + Troglitazone Glucuronide => D-glucuronate + Troglitazone  (cytosol)
   Genes: 1116143.3.2066_56.peg

165. NAD(P) transhydrogenase, periplasmatic, EC 1.6.1.1
   2 H+ [periplasm] + NADH [cytosol] + NADP+ [cytosol] => 2 H+ [cytosol] + NAD+ [cytosol] + NADPH [cytosol]

166. N-(2-Hydroxymethyl-3-Chlorophenyl)-Anthranilic Acid beta-glucuronidase
   H2O + N-(2-Hydroxymethyl-3-Chlorophenyl)-Anthranilic Acid => D-glucuronate + H+ + Tolfenamic Acid 2  (cytosol)
   Genes: 1116143.3.2066_56.peg

167. N-(2-Hydroxymethyl-3-Chloro-4-Hydroxyphenyl)-Anthranilic Acid beta-glucuronidase
   H2O + N-(2-Hydroxymethyl-3-Chloro-4-Hydroxyphenyl)-Anthranilic Acid => D-glucuronate + H+ + Tolfenamic Acid 2A  (cytosol)
   Genes: 1116143.3.2066_56.peg

168. N-(2-Formyl-3-Chlorophenyl) Anthranilic Acid beta-glucuronidase
   H2O + N-(2-Formyl-3-Chlorophenyl) Anthranilic Acid => D-glucuronate + H+ + Tolfenamic Acid 3  (cytosol)
   Genes: 1116143.3.2066_56.peg

169. Tolfenamic Acid M4A beta-glucuronidase
   H2O + Tolfenamic Acid M4A => D-glucuronate + H+ + Tolfenamic Acid 1A  (cytosol)
   Genes: 1116143.3.2066_56.peg

170. N-(2-Methyl-3- Chloro-4-Hydroxyphenyl)-Anthranilic Acid beta-glucuronidase
   H2O + N-(2-Methyl-3- Chloro-4-Hydroxyphenyl)-Anthranilic Acid => D-glucuronate + H+ + Tolfenamic Acid 1A  (cytosol)
   Genes: 1116143.3.2066_56.peg

171. Tolfenamic Acid M5A beta-glucuronidase
   H2O + Tolfenamic Acid M5A => D-glucuronate + Tolfenamic Acid 1B  (cytosol)
   Genes: 1116143.3.2066_56.peg

172. Tolfenamic Acid M5B beta-glucuronidase
   H2O + Tolfenamic Acid M5B => D-glucuronate + N-(2-Methyl-3-Chloro-5-Hydroxyphenyl)-Anthranilic Acid  (cytosol)
   Genes: 1116143.3.2066_56.peg

173. N-(2-Methyl-3-Chloro-5-Hydroxyphenyl)-Anthranilic Acid beta-glucuronidase
   H2O + N-(2-Methyl-3-Chloro-5-Hydroxyphenyl)-Anthranilic Acid => D-glucuronate + H+ + Tolfenamic Acid 1B  (cytosol)
   Genes: 1116143.3.2066_56.peg

174. N-(2-Carboxy-3-Chlorophenyl)-Anthranilic Acid beta-glucuronidase
   H2O + N-(2-Carboxy-3-Chlorophenyl)-Anthranilic Acid => D-glucuronate + H+ + Tolfenamic Acid 4  (cytosol)
   Genes: 1116143.3.2066_56.peg

175. N-(2-Methyl-3-Chloro-4-Metoxyphenyl)-Anthranilic Acid beta-glucuronidase
   H2O + N-(2-Methyl-3-Chloro-4-Metoxyphenyl)-Anthranilic Acid => D-glucuronate + H+ + Tolfenamic Acid 1X  (cytosol)
   Genes: 1116143.3.2066_56.peg

176. Telmisartan Glucuronide beta-glucuronidase
   H2O + Telmisartan Glucuronide => D-glucuronate + H+ + Telmisartan  (cytosol)
   Genes: 1116143.3.2066_56.peg

177. Tolcapone N-Acetyl Amino Glucuronide beta-glucuronidase
   H2O + Tolcapone N-Acetyl Amino Glucuronide => D-glucuronate + Tolcapone N-Acetyl Amino Metabolite  (cytosol)
   Genes: 1116143.3.2066_56.peg

178. Tolcapone Amine Glucuronide beta-glucuronidase
   H2O + Tolcapone Amine Glucuronide => D-glucuronate + Tolcapone Amine Derivative  (cytosol)
   Genes: 1116143.3.2066_56.peg

179. Tolcapone 3-Beta-D-Glucuronide beta-glucuronidase
   H2O + Tolcapone 3-Beta-D-Glucuronide => D-glucuronate + Tolcapone  (cytosol)
   Genes: 1116143.3.2066_56.peg

180. Tempol 1-O-Glucuronide And 4-O-Glucoside beta-glucuronidase
   H2O + Tempol 1-O-Glucuronide And 4-O-Glucoside => D-glucuronate + H+ + Tempol 4-O-Glucoside  (cytosol)
   Genes: 1116143.3.2066_56.peg

181. Tempol 4-O-Glucuronide beta-glucuronidase
   H2O + Tempol 4-O-Glucuronide => D-glucuronate + H+ + Tempol Hydroxylamine  (cytosol)
   Genes: 1116143.3.2066_56.peg

182. thiomethyl-sulphoxide-acetaminophen-glucuronide beta-glucuronidase
   H2O + thiomethyl-sulphoxide-acetaminophen-glucuronide => D-glucuronate + thiomethyl-sulphoxide-conjugate-acetaminophen  (cytosol)
   Genes: 1116143.3.2066_56.peg

183. Eltrombopag M3 (Glucuronide Conjugate) beta-glucuronidase
   2 S-Adenosyl-L-homocysteine + Eltrombopag M3 (Glucuronide Conjugate) + 4 H+ + 2 NADH => 2 S-Adenosyl-L-methionine + D-glucuronate + 2 NAD+ + Sb-611855 (Intermediate Of M3)  (cytosol)
   Genes: 1116143.3.2066_56.peg

184. glucuronide-conjugate of 3-methoxy-acetaminophen beta-glucuronidase
   S-Adenosyl-L-methionine + glucuronide-conjugate of 3-methoxy-acetaminophen + H2O => 3-methoxy-acetaminophen + S-Adenosyl-L-homocysteine + D-glucuronate + H+  (cytosol)
   Genes: 1116143.3.2066_56.peg

Subsystem: Drug metabolism